One subsystem of Prevotella_stercorea_DSM_18206 (opencobra/cobratoolbox), a genome-scale metabolic model of Leyella stercorea DSM 18206: 6 reactions and 6 genes.

1. Acetoacetyl-CoA:acetate CoA-transferase, EC 6.2.1.16
   CoA + ATP + acetoacetate => Acetoacetyl-CoA + AMP + Diphosphate  (cytosol)
   Genes: (g.23116.CDS.1041 or g.23116.CDS.531 or g.23116.CDS.1413) and unknown gene

2. Methylmalonyl-CoA mutase
   Succinyl-CoA <=> (R)-methylmalonyl-CoA(5-)  (cytosol)

3. methylmalonyl-CoA epimerase, EC 5.1.99.1
   (R)-methylmalonyl-CoA(5-) <=> (S)-methylmalonyl-CoA(5-)  (cytosol)

4. 2-Oxobutanoate formate lyase, EC 2.3.1, 2.3.1.54
   CoA + 2-Oxobutanoate => Formate + Propanoyl-CoA  (cytosol)
   Genes: g.23116.CDS.1902

5. Phosphate acetyltransferase, EC 2.3.1.222, 2.3.1.8
   phosphate + Propanoyl-CoA => CoA + Propanoyl phosphate  (cytosol)
   Genes: g.23116.CDS.2055

6. Propionate kinase, EC 2.7.2.15
   ADP + Propanoyl phosphate <=> ATP + propionate  (cytosol)
   Genes: g.23116.CDS.2146

Subsystem: Propanoate metabolism